Unassigned in Bacteroides sp D1
Subsystem of AGORA2 Bacteroides sp D1, a genome-scale metabolic model of Bacteroides sp D1, version 2.01. It holds 4 reactions and 6 genes.

1. Oxaloacetate Decarboxylase, EC 1.1.1.38, 1.1.1.40, 4.1.1.-, 4.1.1.3
   H+ + Oxaloacetate => CO2 + Pyruvate  (cytosol)
   Genes: 556258.5.peg.3574 or (556258.5.peg.3593 and 556258.5.peg.3594 and 556258.5.peg.3595)

2. ATP:(R)-Glycerate 3-Phosphotransferase Ec:2.7.1.31
   ATP + D-glycerate => 3-Phospho-D-glycerate + ADP + H+  (cytosol)
   Genes: 556258.5.peg.651

3. Isocitrate:NADP+ Oxidoreductase (Decarboxylating) Ec:1.1.1.42
   Isocitrate + NADP+ <=> oxalatosuccinate(3-) + H+ + NADPH  (cytosol)
   Genes: 556258.5.peg.2480

4. Oxalosuccinate:NADP+ Oxidoreductase (Decarboxylating) Ec:1.1.1.42
   oxalatosuccinate(3-) + H+ => 2-Oxoglutarate + CO2  (cytosol)
   Genes: 556258.5.peg.2480

Genes: 556258.5.peg.3574, 556258.5.peg.3593, 556258.5.peg.3594, 556258.5.peg.3595, 556258.5.peg.2480, 556258.5.peg.651